One subsystem of model_Cauris2020 (icakin/Candidas), a genome-scale metabolic model of an organism or community that the file does not name: 4 reactions and 1 gene.

reaction | equation | compartment | EC | gene rule | PMID
L-Isoleucine + 2-Oxoglutarate <=> (S)-3-Methyl-2-oxopentanoic acid + L-Glutamate | C00407_L-Isoleucine + C00026_2-Oxoglutarate <-> C00671_(S)-3-Methyl-2-oxopentanoic acid + C00025_L-Glutamate | mitochondria | 2.6.1.42 | XP_085450552.1 | -
2-Oxoglutarate + L-Valine <=> L-Glutamate + 3-Methyl-2-oxobutanoic acid | C00026_2-Oxoglutarate + C00183_L-Valine <-> C00025_L-Glutamate + C00141_3-Methyl-2-oxobutanoic acid | mitochondria | 2.6.1.6, 2.6.1.42 | XP_085450552.1 | -
2-Oxoglutarate + L-Valine <=> L-Glutamate + 3-Methyl-2-oxobutanoic acid | C00183_L-Valine + C00026_2-Oxoglutarate <-> C00141_3-Methyl-2-oxobutanoic acid + C00025_L-Glutamate | cytoplasmic | 2.6.1.42, 2.6.1.6 | XP_085450552.1 | -
L-Leucine + 2-Oxoglutarate <=> 4-Methyl-2-oxopentanoate + L-Glutamate | C00123_L-Leucine + C00026_2-Oxoglutarate <-> C00233_4-Methyl-2-oxopentanoate + C00025_L-Glutamate | cytoplasmic | 2.6.1.42, 2.6.1.67, 2.6.1.6 | XP_085450552.1 | -

Subsystem: Glucosinolate biosynthesis